Steroid hormone biosynthesis in [Coprobacillus] sp. CAG:698 (metagenomic species pangenome msp_1007)
Subsystem of Gut microbiome atlas model msp_1007, a genome-scale metabolic model of [Coprobacillus] sp. CAG:698 (metagenomic species pangenome msp_1007). It holds 7 reactions.
The model file names no subsystems; reactions are grouped by the subsystem or pathway that their identifiers have in BiGG, VMH, KEGG or MetaCyc, so a group may be only a fragment of its pathway.

1. Testosterone:NAD+ oxidoreductase, EC 1.1.1.51, 1.1.1.63, 1.1.1.239
   NADH + H+ + Androstenedione => NAD + Testosterone  (cytosol)

2. Estradiol-17beta:NAD+ 17-oxidoreductase, EC 1.1.1.51, 1.1.1.62
   NADH + H+ + Estrone => NAD + Estradiol  (cytosol)

3. Estradiol-17beta:NADP+ 17-oxidoreductase, EC 1.1.1.51, 1.1.1.62
   NADPH + H+ + Estrone => NADP + Estradiol  (cytosol)

4. Estriol:NAD+ 17-oxidoreductase, EC 1.1.1.62
   NADH + H+ + 16alpha-Hydroxyestrone => NAD + Estriol  (cytosol)

5. Estriol:NADP+ 17-oxidoreductase, EC 1.1.1.62
   NADP + Estriol <=> NADPH + H+ + 16alpha-Hydroxyestrone  (cytosol)

6. 11beta,17beta-dihydroxy-4-androsten-3-one:NAD+ 17-oxidoreductase, EC 1.1.1.62
   NADH + H+ + 4-Androsten-11beta-ol-3,17-dione => NAD + 11beta-Hydroxytestosterone  (cytosol)

7. 11beta,17beta-dihydroxy-4-androsten-3-one:NADP+ 17-oxidoreductase, EC 1.1.1.62
   NADP + 11beta-Hydroxytestosterone <=> NADPH + H+ + 4-Androsten-11beta-ol-3,17-dione  (cytosol)